AGORA2 Streptococcus pneumoniae gamPNI0373: Ubiquinone and other terpenoid-quinone biosynthesis
Organism: Streptococcus pneumoniae gamPNI0373
21 reactions and 1 gene.

- 2-Octaprenyl-3-methyl-6-methoxy-1,4-benzoquinone + NADPH + O2 -> H2O + NADP+ + 2-Octaprenyl-3-methyl-5-hydroxy-6-methoxy-1,4-benzoquinone in the cytosol. oxidoreductase (EC 1.14.13.-), no gene assigned.
- S-Adenosyl-L-methionine + 2-Octaprenyl-3-methyl-5-hydroxy-6-methoxy-1,4-benzoquinone <-> S-Adenosyl-L-homocysteine + Ubiquinone-8 in the cytosol. 3-demethylubiquinone-9 3-o-methyltransferase (EC 2.1.1.64), no gene assigned.
- S-Adenosyl-L-homocysteine + H+ + Menaquinone 7 -> 2-Demethylmenaquinone 7 + S-Adenosyl-L-methionine in the cytosol. S-adenosylmethione:2-demthylmenaquinone methyltransferase (menaquinone 7), reversed (EC 2.1.1.163), no gene assigned.
- 2-Demethylmenaquinone 7 + CO2 + NADH + Diphosphate -> 1,4-Dihydroxy-2-naphthoate + all-trans-Heptaprenyl diphosphate + NAD+ in the cytosol. 1,4-dihydroxy-2-naphthoate polyprenyltransferase (EC 2.5.1.74), no gene assigned.
- 1,4-Dihydroxy-2-naphthoate + H+ + all-trans-Octaprenyl diphosphate -> 2-Demethylmenaquinol 8 + CO2 + Diphosphate in the cytosol. 1,4-dihydroxy-2-naphthoate octaprenyltransferase (EC 2.5.1.74), no gene assigned.
- 2-Demethylmenaquinone 8 + S-Adenosyl-L-methionine <-> S-Adenosyl-L-homocysteine + H+ + Menaquinone 8 in the cytosol. S-adenosylmethione:2-demthylmenaquinone methyltransferase (menaquinone 8), encoded by 697283.3.1546.peg.
- 2-Octaprenyl-3-methyl-5-hydroxy-6-methoxy-1,4-benzoquinol + S-Adenosyl-L-methionine -> S-Adenosyl-L-homocysteine + H+ + Ubiquinol-8 in the cytosol. 3-Dimethylubiquinonol 3-methyltransferase (EC 2.1.1.64), no gene assigned.
- 2-Octaprenyl-6-hydroxyphenol + S-Adenosyl-L-methionine -> 2-Octaprenyl-6-methoxyphenol + S-Adenosyl-L-homocysteine + H+ in the cytosol. 2-octaprenyl-6-hydroxyphenol methylase (EC 2.1.1.222, 2.1.1.64), no gene assigned.
- 2-Octaprenyl-6-methoxyphenol + O2 -> 2-Octaprenyl-6-methoxy-1,4-benzoquinone + H2O in the cytosol. 2-octaprenyl-6-methoxyphenol hydroxylase (EC 1.14.13.-), no gene assigned.
- 2-Octaprenyl-6-methoxyphenol + 2 ATP + 3 H2O + NAD+ -> 2-Octaprenyl-6-methoxy-1,4-benzoquinol + 2 ADP + 3 H+ + NADH + 2 phosphate in the cytosol. 2-octaprenyl-6-methoxyphenol hydroxylase (anaerobic) (EC 1.14.13.-), no gene assigned.
- 2-Octaprenyl-6-methoxy-1,4-benzoquinol + S-Adenosyl-L-methionine -> 2-Octaprenyl-3-methyl-6-methoxy- 1,4-benzoquinol + S-Adenosyl-L-homocysteine + H+ in the cytosol. 2-Octaprenyl-6-methoxy-benzoquinol methylase (EC 2.1.1.201), no gene assigned.
- 2-Octaprenyl-3-methyl-6-methoxy- 1,4-benzoquinol + 2 ATP + 3 H2O + NAD+ -> 2-Octaprenyl-3-methyl-5-hydroxy-6-methoxy-1,4-benzoquinol + 2 ADP + 3 H+ + NADH + 2 phosphate in the cytosol. 2-Octaprenyl-3-methyl-6-methoxy-1,4-benzoquinol hydroxylase (anaerobic) (EC 1.14.13.-), no gene assigned.
- chorismate -> 4-hydroxybenzoate + Pyruvate in the cytosol. Chorismate pyruvate lyase (EC 4.1.3.40), no gene assigned.
- 4-hydroxybenzoate + all-trans-Octaprenyl diphosphate -> 3-Octaprenyl-4-hydroxybenzoate + Diphosphate in the cytosol. Hydroxybenzoate octaprenyltransferase (EC 2.5.1.39), no gene assigned.
- 3-Octaprenyl-4-hydroxybenzoate + H+ -> 2-Octaprenylphenol + CO2 in the cytosol. Octaprenyl-hydroxybenzoate decarboxylase (EC 4.1.1.-), no gene assigned.
- 2-Octaprenylphenol + 2 ATP + 3 H2O + NAD+ -> 2-Octaprenyl-6-hydroxyphenol + 2 ADP + 3 H+ + NADH + 2 phosphate in the cytosol. 2-Octaprenylphenol hydroxylase (anaerobic), no gene assigned.
- 2-Oxoglutarate + H+ + Isochorismate <-> 2-Succinyl-6-hydroxy-2,4-cyclohexadiene-1-carboxylate + CO2 + Pyruvate in the cytosol. 2 succinyl 6 hydroxy 2 4 cyclohexadiene 1 carboxylate synthase (EC 4.2.99.20, 2.2.1.9), no gene assigned.
- 2-Succinyl-6-hydroxy-2,4-cyclohexadiene-1-carboxylate -> H2O + o-Succinylbenzoate in the cytosol. O-succinylbenzoate-CoA synthase (EC 4.2.1.-), no gene assigned.
- ATP + CoA + o-Succinylbenzoate -> AMP + Diphosphate + O-Succinylbenzoyl-CoA in the cytosol. o-succinylbenzoate-CoA ligase (EC 6.2.1.26), no gene assigned.
- O-Succinylbenzoyl-CoA -> CoA + 1,4-Dihydroxy-2-naphthoate in the cytosol. naphthoate synthase (EC 4.1.3.36), no gene assigned.
- chorismate <-> Isochorismate in the cytosol. isochorismate synthase (EC 5.4.99.6), no gene assigned.